A KEGG organism pathway
Organism: Campylobacter fetus subsp. venerealis 97/608 (Prokaryotes > Bacteria > Campylobacterota > Campylobacter)
The steps and any description are KEGG's general ones. This genome's genes are matched to them by orthology.

[Reaction sequence 1]
(1) Nitrate => Nitrite. Nitrite + Acceptor + H2O <=> Nitrate + Reduced acceptor (R00798, EC 1.7.99.-). Catalysed by nitrate reductase (cytochrome): napA (CFV97608_1213); nitrate reductase (cytochrome), electron transfer subunit: napB (CFV97608_1210). Alternatively: 2 Ferrocytochrome + Nitrate <=> 2 Ferricytochrome + Nitrite + H2O (R03071, EC 1.9.6.1). Catalysed by nitrate reductase (cytochrome): napA.
(2) Nitrite => Ammonia. Ammonia + 2 H2O + 6 Ferricytochrome c <=> Nitrite + 6 Ferrocytochrome c + 6 H+ (R05712, EC 1.7.2.2). Catalysed by nitrite reductase (cytochrome c-552): nrfA (CFV97608_1396); cytochrome c nitrite reductase small subunit: nrfH (CFV97608_1395).

[Further reactions]
Hydroxylamine => Nitrite. Hydroxylamine + H2O + 4 Ferricytochrome c <=> Nitrite + 4 Ferrocytochrome c + 5 H+ (R10164, EC 1.7.2.6). Catalysed by hydroxylamine dehydrogenase: CFV97608_0865.
Nitrous oxide => Nitrogen. Nitrogen + 2 Ferricytochrome c + H2O <=> Nitrous oxide + 2 Ferrocytochrome c + 2 H+ (R02804, EC 1.7.2.4). Catalysed by nitrous-oxide reductase: nosZ (CFV97608_0440).
Ammonia => L-Glutamine. ATP + L-Glutamate + Ammonia <=> ADP + Orthophosphate + L-Glutamine (R00253, EC 6.3.1.2). Catalysed by glutamine synthetase: glnA (CFV97608_1109).
L-Glutamate <=> Ammonia. L-Glutamate + NADP+ + H2O <=> 2-Oxoglutarate + Ammonia + NADPH + H+ (R00248, EC 1.4.1.13, 1.4.1.4). Catalysed by glutamate dehydrogenase (NADP+): gdhA (CFV97608_1690); glutamate synthase (NADPH) large chain: gltB (CFV97608_1621); glutamate synthase (NADPH) small chain: gltD (CFV97608_1620).
L-Glutamine => L-Glutamate. 2 L-Glutamate + NADP+ <=> L-Glutamine + 2-Oxoglutarate + NADPH + H+ (R00114, EC 1.4.1.13). Catalysed by glutamate synthase (NADPH) large chain: gltB; glutamate synthase (NADPH) small chain: gltD.
CO2 => HCO3-. HCO3- + H+ <=> CO2 + H2O (R10092, EC 4.2.1.1). Catalysed by carbonic anhydrase: cynT (CFV97608_1861).
Hydroxylamine => Ammonia. Ammonia + NAD+ + H2O <=> Hydroxylamine + NADH + H+ (R00143, EC 1.7.99.1). Catalysed by hydroxylamine reductase: CFV97608_0979.
2-Nitropropane => Nitrite. Ethylnitronate + Oxygen + Reduced FMN <=> Acetaldehyde + Nitrite + FMN + H2O (R00025, EC 1.13.12.16). Catalysed by nitronate monooxygenase: npd (CFV97608_1262).
Nitrile => Ammonia. Nitrile + 2 H2O <=> Carboxylate + Ammonia (R00540, EC 3.5.5.1). Catalysed by nitrilase: CFV97608_0661.

The pathway described above: Nitrogen metabolism - Campylobacter fetus subsp. venerealis 97/608
KEGG pathway cfx00910
Class: Metabolism > Energy metabolism

[Modules complete in this genome]
Dissimilatory nitrate reduction, nitrate => ammonia (M00530)
